Terpenoid backbone biosynthesis - Listeria monocytogenes 08-5923 (serotype 1/2a)
KEGG pathway lmy00900
Organism: Listeria monocytogenes 08-5923 (serotype 1/2a) (Prokaryotes > Bacteria > Bacilli > Listeria)
Genes are placed on KEGG's reference pathway by orthology. The organism may not use every step.
Class: Metabolism > Metabolism of terpenoids and polyketides

Terpenoids, also known as isoprenoids, are a large class of natural products consisting of isoprene (C5) units. There are two biosynthetic pathways, the mevalonate pathway and the non-mevalonate pathway or the MEP/DOXP pathway, for the terpenoid building blocks: isopentenyl diphosphate (IPP) and dimethylallyl diphosphate (DMAPP). The action of prenyltransferases then generates higher-order building blocks: geranyl diphosphate (GPP), farsenyl diphosphate (FPP), and geranylgeranyl diphosphate (GGPP), which are the precursors of monoterpenoids (C10), sesquiterpenoids (C15), and diterpenoids (C20), respectively. Condensation of these building blocks gives rise to the precursors of sterols (C30) and carotenoids (C40). The MEP/DOXP pathway is absent in higher animals and fungi, but in green plants the MEP/DOXP and mevalonate pathways co-exist in separate cellular compartments. The MEP/DOXP pathway, operating in the plastids, is responsible for the formation of essential oil monoterpenes and linalyl acetate, some sesquiterpenes, diterpenes, and carotenoids and phytol. The mevalonate pathway, operating in the cytosol, gives rise to triterpenes, sterols, and most sesquiterpenes.

## C5 isoprenoid biosynthesis, non-mevalonate pathway (module M00096, complete in this genome)
1) D-Glyceraldehyde 3-phosphate + Pyruvate <=> 1-Deoxy-D-xylulose 5-phosphate. Pyruvate + D-Glyceraldehyde 3-phosphate <=> 1-Deoxy-D-xylulose 5-phosphate + CO2 (R05636, EC 2.2.1.7). Catalysed by 1-deoxy-D-xylulose-5-phosphate synthase: tktB (LM5923_1457).
2) 1-Deoxy-D-xylulose 5-phosphate => 2-C-Methyl-D-erythritol 4-phosphate. 2-C-Methyl-D-erythritol 4-phosphate + NADP+ <=> 1-Deoxy-D-xylulose 5-phosphate + NADPH + H+ (R05688, EC 1.1.1.267). Catalysed by 1-deoxy-D-xylulose-5-phosphate reductoisomerase: LM5923_1409.
3) 2-C-Methyl-D-erythritol 4-phosphate => 4-(Cytidine 5'-diphospho)-2-C-methyl-D-erythritol. 2-C-Methyl-D-erythritol 4-phosphate + CTP <=> 4-(Cytidine 5'-diphospho)-2-C-methyl-D-erythritol + Diphosphate (R05633, EC 2.7.7.60). Catalysed by 2-C-methyl-D-erythritol 4-phosphate cytidylyltransferase: ispD (LM5923_0276).
4) 4-(Cytidine 5'-diphospho)-2-C-methyl-D-erythritol => 2-Phospho-4-(cytidine 5'-diphospho)-2-C-methyl-D-erythritol. 4-(Cytidine 5'-diphospho)-2-C-methyl-D-erythritol + ATP <=> 2-Phospho-4-(cytidine 5'-diphospho)-2-C-methyl-D-erythritol + ADP (R05634, EC 2.7.1.148). Catalysed by 4-diphosphocytidyl-2-C-methyl-D-erythritol kinase: LM5923_2777.
5) 2-Phospho-4-(cytidine 5'-diphospho)-2-C-methyl-D-erythritol => 2-C-Methyl-D-erythritol 2,4-cyclodiphosphate. 2-Phospho-4-(cytidine 5'-diphospho)-2-C-methyl-D-erythritol <=> 2-C-Methyl-D-erythritol 2,4-cyclodiphosphate + CMP (R05637, EC 4.6.1.12). Catalysed by 2-C-methyl-D-erythritol 2,4-cyclodiphosphate synthase: ispF (LM5923_0277).
6) 2-C-Methyl-D-erythritol 2,4-cyclodiphosphate => 1-Hydroxy-2-methyl-2-butenyl 4-diphosphate. 2-C-Methyl-D-erythritol 2,4-cyclodiphosphate + 2 Reduced ferredoxin <=> 1-Hydroxy-2-methyl-2-butenyl 4-diphosphate + H2O + 2 Oxidized ferredoxin (R08689, EC 1.17.7.1). Catalysed by (E)-4-hydroxy-3-methylbut-2-enyl-diphosphate synthase: ispG (LM5923_1535). Alternatively: 1-Hydroxy-2-methyl-2-butenyl 4-diphosphate + H2O + Oxidized flavodoxin <=> 2-C-Methyl-D-erythritol 2,4-cyclodiphosphate + Reduced flavodoxin (R10859, EC 1.17.7.3). Catalysed by (E)-4-hydroxy-3-methylbut-2-enyl-diphosphate synthase: ispG.
7) 1-Hydroxy-2-methyl-2-butenyl 4-diphosphate => Isopentenyl diphosphate. 1-Hydroxy-2-methyl-2-butenyl 4-diphosphate + 2 Reduced ferredoxin + 2 H+ <=> Isopentenyl diphosphate + 2 Oxidized ferredoxin + H2O (R05884, EC 1.17.7.4). Catalysed by 4-hydroxy-3-methylbut-2-en-1-yl diphosphate reductase: ispH (LM5923_1545).
8) Isopentenyl diphosphate <=> Dimethylallyl diphosphate (R01123, EC 5.3.3.2). Catalysed by isopentenyl-diphosphate Delta-isomerase: LM5923_1476.

## C10-C20 isoprenoid biosynthesis, bacteria (module M00364, complete in this genome)
1) Dimethylallyl diphosphate + Isopentenyl diphosphate => Geranyl diphosphate. Dimethylallyl diphosphate + Isopentenyl diphosphate <=> Diphosphate + Geranyl diphosphate (R01658, EC 2.5.1.1). Catalysed by geranylgeranyl diphosphate synthase, type II: LM5923_1455.
2) Geranyl diphosphate + Isopentenyl diphosphate => trans,trans-Farnesyl diphosphate. Geranyl diphosphate + Isopentenyl diphosphate <=> Diphosphate + trans,trans-Farnesyl diphosphate (R02003, EC 2.5.1.10). Catalysed by geranylgeranyl diphosphate synthase, type II: LM5923_1455.
3) trans,trans-Farnesyl diphosphate + Isopentenyl diphosphate => Geranylgeranyl diphosphate. trans,trans-Farnesyl diphosphate + Isopentenyl diphosphate <=> Diphosphate + Geranylgeranyl diphosphate (R02061, EC 2.5.1.29). Catalysed by geranylgeranyl diphosphate synthase, type II: LM5923_1455.

## C5 isoprenoid biosynthesis, mevalonate pathway (module M00095, partly present)
1) Acetyl-CoA <=> Acetoacetyl-CoA. 2 Acetyl-CoA <=> CoA + Acetoacetyl-CoA (R00238, EC 2.3.1.9). Catalysed by acetyl-CoA C-acetyltransferase: LM5923_1507.
2) Acetoacetyl-CoA + Acetyl-CoA => (S)-3-Hydroxy-3-methylglutaryl-CoA. (S)-3-Hydroxy-3-methylglutaryl-CoA + CoA <=> Acetyl-CoA + H2O + Acetoacetyl-CoA (R01978, EC 2.3.3.10). Catalysed by hydroxymethylglutaryl-CoA synthase: LM5923_1508.
3) (S)-3-Hydroxy-3-methylglutaryl-CoA => (R)-Mevalonate. Reaction R02082. No gene is listed for this step.
4) (R)-Mevalonate => (R)-5-Phosphomevalonate. ATP + (R)-Mevalonate <=> ADP + (R)-5-Phosphomevalonate (R02245, EC 2.7.1.36). Catalysed by mevalonate kinase: LM5923_2961.
5) (R)-5-Phosphomevalonate => (R)-5-Diphosphomevalonate. ATP + (R)-5-Phosphomevalonate <=> ADP + (R)-5-Diphosphomevalonate (R03245, EC 2.7.4.2). Catalysed by phosphomevalonate kinase: LM5923_2959.
6) (R)-5-Diphosphomevalonate => Isopentenyl diphosphate. ATP + (R)-5-Diphosphomevalonate <=> ADP + Orthophosphate + Isopentenyl diphosphate + CO2 (R01121, EC 4.1.1.33). Catalysed by diphosphomevalonate decarboxylase: LM5923_2960.
7) Isopentenyl diphosphate <=> Dimethylallyl diphosphate. Reaction R01123 (LM5923_1476), as in step 8 of module M00096.

## Further reactions
  (S)-3-Hydroxy-3-methylglutaryl-CoA <=> (R)-Mevalonate. (R)-Mevalonate + CoA + 2 NAD+ <=> (S)-3-Hydroxy-3-methylglutaryl-CoA + 2 NADH + 2 H+ (R02081, EC 1.1.1.88). Catalysed by hydroxymethylglutaryl-CoA reductase: LM5923_0859.
  1-Hydroxy-2-methyl-2-butenyl 4-diphosphate => Dimethylallyl diphosphate. Dimethylallyl diphosphate + 2 Oxidized ferredoxin + H2O <=> 1-Hydroxy-2-methyl-2-butenyl 4-diphosphate + 2 Reduced ferredoxin + 2 H+ (R08210, EC 1.17.7.4). Catalysed by 4-hydroxy-3-methylbut-2-en-1-yl diphosphate reductase: ispH.
  trans,trans-Farnesyl diphosphate => di-trans,poly-cis-Undecaprenyl diphosphate. trans,trans-Farnesyl diphosphate + 8 Isopentenyl diphosphate <=> di-trans,poly-cis-Undecaprenyl diphosphate + 8 Diphosphate (R06447, EC 2.5.1.31). Catalysed by undecaprenyl diphosphate synthase: LM5923_1407.
  trans,trans-Farnesyl diphosphate => all-trans-Heptaprenyl diphosphate. trans,trans-Farnesyl diphosphate + 4 Isopentenyl diphosphate <=> all-trans-Heptaprenyl diphosphate + 4 Diphosphate (R09247, EC 2.5.1.30). Catalysed by heptaprenyl diphosphate synthase component 1: LM5923_2084; heptaprenyl diphosphate synthase component 2: LM5923_2082.

## Compounds on the reference map, across all species
Pyruvate; Acetyl-CoA; D-Glyceraldehyde 3-phosphate; Isopentenyl diphosphate; Dimethylallyl diphosphate; Acetoacetyl-CoA; Geranyl diphosphate; Geranylgeranyl diphosphate; (S)-3-Hydroxy-3-methylglutaryl-CoA; (R)-Mevalonate; trans,trans-Farnesyl diphosphate; (R)-5-Phosphomevalonate; (2E,6E)-Farnesol; (R)-5-Diphosphomevalonate; all-trans-Hexaprenyl diphosphate; cis-1,4-Polyisoprene; 2-trans,6-trans-Farnesal; all-trans-Nonaprenyl diphosphate; all-trans-Octaprenyl diphosphate; all-trans-Heptaprenyl diphosphate; Protein C-terminal S-farnesyl-L-cysteine; di-trans,poly-cis-Undecaprenyl diphosphate; Protein C-terminal S-farnesyl-L-cysteine methyl ester; Phytyl diphosphate; ditrans,polycis-Polyprenyl diphosphate; Polyprenol; 2-C-Methyl-D-erythritol 4-phosphate; 4-(Cytidine 5'-diphospho)-2-C-methyl-D-erythritol; 2-Phospho-4-(cytidine 5'-diphospho)-2-C-methyl-D-erythritol; 1-Deoxy-D-xylulose 5-phosphate; 2-C-Methyl-D-erythritol 2,4-cyclodiphosphate; 1-Hydroxy-2-methyl-2-butenyl 4-diphosphate; Isoprene; 2-cis,6-trans-Farnesyl diphosphate; all-trans-Decaprenyl diphosphate; trans,octacis-Decaprenyl diphosphate; Farnesylcysteine; 2-cis,6-cis-Farnesyl diphosphate; tritrans,heptacis-Undecaprenyl diphosphate; trans,polycis-Polyprenyl diphosphate; S-Farnesyl protein; trans,trans-Farnesyl phosphate; Isopentenyl phosphate; (R)-Mevalonate 3-phosphate; (R)-Mevalonate 3,5-bisphosphate; trans-Anhydromevalonate 5-phosphate

## Modules complete in this genome
  C10-C20 isoprenoid biosynthesis, bacteria (M00364)
  C5 isoprenoid biosynthesis, non-mevalonate pathway (M00096)

## Related pathways
  Glycolysis / Gluconeogenesis; Ubiquinone and other terpenoid-quinone biosynthesis; Cysteine and methionine metabolism; Carotenoid biosynthesis
